Tyrosine metabolism in Bifidobacterium coryneforme DSM 20216
Subsystem of AGORA2 Bifidobacterium coryneforme DSM 20216, a genome-scale metabolic model of Bifidobacterium coryneforme DSM 20216, version 2.01. It holds 6 reactions and 7 genes.

reaction | equation | compartment | EC | gene rule | PMID
34DHOXPEGOX: 3, 4-Dihydroxyphenylethyleneglycol:NAD+ Oxidoreductase | 3,4-Dihydroxymandelaldehyde + H+ + NADH ⇌ 3,4-Dihydroxyphenylethyleneglycol + NAD+ | cytosol | 1.1.1.1 | g.244860.CDS.1255 or g.244860.CDS.345 | -
3HLYTCL: 3-Hydroxy-L-Tyrosine Carboxy-Lyase | L-dopa + H+ → CO2 + Dopamine | cytosol | 4.1.1.28 | g.244860.CDS.952 | -
L_AROND: Arogenate dehydrogenase (NAD+) | L-Arogenate + NAD+ ⇌ CO2 + NADH + L-tyrosine | cytosol | 1.3.1.43 | g.244860.CDS.910 | -
L_ARONR: Arogenate dehydrogenase (NADP+) | L-Arogenate + NADP+ ⇌ CO2 + NADPH + L-tyrosine | cytosol | 1.3.1.78 | g.244860.CDS.910 | -
TYRCBOX: L-Tyrosine Carboxy-Lyase | H+ + L-tyrosine → CO2 + Tyramine | cytosol | 4.1.1.25, 4.1.1.28 | g.244860.CDS.952 | -
TYRTA: Tyrosine Transaminase | 2-Oxoglutarate + L-tyrosine ⇌ 3-(4-hydroxyphenyl)pyruvate + L-glutamate | cytosol | 2.6.1.1, 2.6.1.5, 2.6.1.57, 2.6.1.9 | g.244860.CDS.1103 or (g.244860.CDS.165 and g.244860.CDS.1338) | -